# Chlorocyclohexane and chlorobenzene degradation - Pseudomonas sp. MPC6
KEGG pathway psmp00361
Organism: Pseudomonas sp. MPC6
Genes are placed on KEGG's reference pathway by orthology. The organism may not use every step.
Only part of this genome's gene assignments is listed here.
Class: Metabolism > Xenobiotics biodegradation and metabolism

[Reactions]
  4-Chlorocatechol => 3-Chloro-cis,cis-muconate. 4-Chlorocatechol + Oxygen <=> 3-Chloro-cis,cis-muconate (R04258, EC 1.13.11.1). Catalysed by catechol 1,2-dioxygenase: catA (ELQ88_21310).
  Tetrachlorocatechol => Tetrachloro-cis,cis-muconate. Tetrachlorocatechol + Oxygen <=> Tetrachloro-cis,cis-muconate (R09134, EC 1.13.11.1). Catalysed by catechol 1,2-dioxygenase: catA.
